One subsystem of SRR9206208.asm1 (Gibbons-Lab/2021_microbiome_course_data), a genome-scale metabolic model of an organism or community that the file does not name: 46 reactions and 19 genes.
The model file names no subsystems; reactions are grouped by the subsystem or pathway that their identifiers have in BiGG, VMH, KEGG or MetaCyc, so a group may be only a fragment of its pathway.

reaction | equation | compartment | EC | gene rule | PMID
Adenylate kinase (Inorganic triphosphate) | AMP + Inorganic triphosphate <=> ADP + Diphosphate | cytosol | 2.7.4.3 | k141_61_159 | -
Adenylate kinase (Inorganic triphosphate) | AMP + Inorganic triphosphate <=> ADP + Diphosphate | cytosol | - | k141_61_159 | -
NCAIR synthetase and NCAIR mutase | 5-amino-1-(5-phospho-D-ribosyl)imidazole + ATP + Bicarbonate => 5-amino-1-(5-phospho-D-ribosyl)imidazole-4-carboxylate + ADP + H+ + Phosphate | cytosol | - | k141_98_45 | -
Aspartate carbamoyltransferase | L-Aspartate + Carbamoyl phosphate => N-Carbamoyl-L-aspartate + H+ + Phosphate | cytosol | - | k141_30_17 | -
ATP pyridoxal 5'-phosphotransferase | ATP + Pyridoxamine => ADP + Pyridoxamine 5'-phosphate + H+ | cytosol | - | k141_72_187 | -
DTTP cytidine 5'-phosphotransferase | Cytidine + DTTP <=> CMP + DTDP + H+ | cytosol | - | k141_46_130 | -
CMP deaminase | CMP + H2O + H+ => Ammonium + UMP | cytosol | 3.5.4.12 | k141_61_47 or k141_76_41 | -
CTP synthase  NH3 | ATP + Ammonium + UTP => ADP + CTP + 2 H+ + Phosphate | cytosol | 6.3.4.2 | k141_36_388 | -
Cytidine kinase (ATP) | ATP + Cytidine => ADP + CMP + H+ | cytosol | - | k141_46_130 | -
Cytidine kinase (GTP) | Cytidine + GTP => CMP + GDP + H+ | cytosol | - | k141_46_130 | -
Cytidylate kinase (dCMP,dGTP) | Cytidine + DGTP <=> CMP + DGDP + H+ | cytosol | - | k141_46_130 | -
DATP cytidine 5'-phosphotransferase | Cytidine + DATP => CMP + DADP + H+ | cytosol | - | k141_46_130 | -
DATP uridine 5'-phosphotransferase | DATP + Uridine => DADP + UMP + H+ | cytosol | - | k141_46_130 | -
DCTP cytidine 5'-phosphotransferase | Cytidine + DCTP => CMP + DCDP + H+ | cytosol | - | k141_46_130 | -
DGTP uridine 5'-phosphotransferase | DGTP + Uridine => DGDP + UMP + H+ | cytosol | - | k141_46_130 | -
Dihydoorotic acid dehydrogenase NAD | (S)-Dihydroorotate + Nicotinamide adenine dinucleotide => H+ + Nicotinamide adenine dinucleotide - reduced + Orotate | cytosol | - | k141_72_8 or (k141_72_100 and k141_72_101) | -
Deoxyribokinase | ATP + Deoxyribose => 2-Deoxy-D-ribose 5-phosphate + ADP + H+ | cytosol | - | k141_36_72 | -
DTTP uridine 5'-phosphotransferase | DTTP + Uridine => DTDP + UMP + H+ | cytosol | - | k141_46_130 | -
DUTP cytidine 5'-phosphotransferase | Cytidine + DUTP => CMP + DUDP + H+ | cytosol | - | k141_46_130 | -
DUTP uridine 5'-phosphotransferase | DUTP + Uridine => DUDP + UMP + H+ | cytosol | - | k141_46_130 | -
Glutamyl-tRNA synthetase | ATP + L-Glutamate + TRNA (Glu) => AMP + L-Glutamyl-tRNA(Glu) + Diphosphate | cytosol | - | k141_36_140 | -
5-Methylcytosine aminohydrolase | 5-Methylcytosine + H2O + H+ => Ammonium + Thymine | cytosol | 3.5.4.1 | k141_60_50 | -
Nucleoside triphosphate pyrophosphorylase (ditp) | DITP(4-) + H2O => DIMP C10H12N4O7P + Diphosphate + H+ | cytosol | - | k141_19_180 | -
Nucleoside triphosphate pyrophosphorylase (xtp) | H2O + XTP => Diphosphate + Xanthosine 5'-phosphate + H+ | cytosol | - | k141_19_180 | -
Nucleoside triphosphate pyrophosphorylase (dgtp) | DGTP + H2O => DGMP + Diphosphate + H+ | cytosol | - | k141_19_180 | -
Nucleoside triphosphate pyrophosphorylase (gtp) | GTP + H2O => GMP + Diphosphate + H+ | cytosol | - | k141_19_180 | -
Nucleoside triphosphate pyrophosphorylase (utp) | H2O + UTP => Diphosphate + UMP + H+ | cytosol | - | k141_19_180 | -
Nucleoside triphosphate pyrophosphorylase (itp) | H2O + ITP => IMP + Diphosphate + H+ | cytosol | - | k141_19_180 | -
Purine-nucleoside phosphorylase (Adenosine) | Adenosine + Phosphate <=> Adenine + Alpha-D-Ribose 1-phosphate | cytosol | - | k141_51_296 | -
Purine-nucleoside phosphorylase (Deoxyadenosine) | Deoxyadenosine + Phosphate <=> 2-Deoxy-D-ribose 1-phosphate + Adenine | cytosol | - | k141_51_296 | -
Deoxyuridine phosphorylase | Deoxyuridine + Phosphate <=> 2-Deoxy-D-ribose 1-phosphate + Uracil | cytosol | - | k141_51_296 | -
Purine-nucleoside phosphorylase (Deoxyguanosine) | Deoxyguanosine + Phosphate <=> 2-Deoxy-D-ribose 1-phosphate + Guanine | cytosol | - | k141_51_296 | -
Purine-nucleoside phosphorylase (Deoxyinosine) | Deoxyinosine + Phosphate <=> 2-Deoxy-D-ribose 1-phosphate + Hypoxanthine | cytosol | - | k141_51_296 | -
Purine-nucleoside phosphorylase (Inosine) | Inosine + Phosphate <=> Hypoxanthine + Alpha-D-Ribose 1-phosphate | cytosol | - | k141_51_296 | -
Purine-nucleoside phosphorylase (Xanthosine) | Phosphate + Xanthosine <=> Alpha-D-Ribose 1-phosphate + Xanthine | cytosol | - | k141_51_296 | -
Purine-nucleoside phosphorylase (Guanosine) | Guanosine + Phosphate => Guanine + Alpha-D-Ribose 1-phosphate | cytosol | - | k141_51_296 | -
Thymidine kinase (ATP:thymidine) | ATP + Thymidine => ADP + DTMP + H+ | cytosol | - | k141_60_107 | -
UTP cytidine 5'-phosphotransferase | Cytidine + UTP => CMP + UDP + H+ | cytosol | - | k141_46_130 | -
DCTP uridine 5'-phosphotransferase | DCTP + Uridine => DCDP + UMP + H+ | cytosol | - | k141_46_130 | -
UTP uridine 5'-phosphotransferase | Uridine + UTP => UDP + UMP + H+ | cytosol | - | k141_46_130 | -
Uridine kinase (ATP:Uridine) | ATP + Uridine => ADP + UMP + H+ | cytosol | - | k141_46_130 | -
Uridine kinase (GTP:Uridine) | GTP + Uridine => GDP + UMP + H+ | cytosol | - | k141_46_130 | -
Uridine kinase (ITP:Uridine) | ITP + Uridine => IDP + UMP + H+ | cytosol | - | k141_46_130 | -
ITP cytidine 5'-phosphotransferase | Cytidine + ITP => CMP + IDP + H+ | cytosol | - | k141_48_87 | -
Deoxyuridine kinase (ATP:Deoxyuridine) | ATP + Deoxyuridine => ADP + DUMP + H+ | cytosol | - | k141_60_107 | -
5'-nucleotidase (dUMP) | DUMP + H2O => Deoxyuridine + Phosphate | cytosol | - | k141_60_107 or k141_98_11 | -

Subsystem: Nucleotide Metabolism